One subsystem of abamodel (karthik1290/Metrec), a genome-scale metabolic model of Acinetobacter baumannii AYE: 7 reactions and 30 genes.

reaction | equation | compartment | EC | gene rule | PMID
NADH dehydrogenase | NADH + Ubiquinone => NAD+; Nicotinamide adenine dinucleotide + Ubiquinol | cytoplasm or cytosol | 1.6.5.3, 1.6.99.3 | (ABAYE3048 and ABAYE3049 and ABAYE3050 and ABAYE3051 and ABAYE3052 and ABAYE3053 and ABAYE3054 and ABAYE3055 and ABAYE3056 and ABAYE3057 and ABAYE3058 and ABAYE3059 and ABAYE3060) and (ABAYE0977 or ABAYE1736) | -
NADH dehydrogenase | NADH + menaquinone => NAD+; Nicotinamide adenine dinucleotide + menaquinol | cytoplasm or cytosol | 1.6.5.3, 1.6.99.3 | (ABAYE3048 and ABAYE3049 and ABAYE3050 and ABAYE3051 and ABAYE3052 and ABAYE3053 and ABAYE3054 and ABAYE3055 and ABAYE3056 and ABAYE3057 and ABAYE3058 and ABAYE3059 and ABAYE3060) and (ABAYE0977 or ABAYE1736) | -
NADH dehydrogenase | NADH + 2-Demethylmenaquinone => NAD+; Nicotinamide adenine dinucleotide + 2-Demethylmenaquinol | cytoplasm or cytosol | 1.6.5.3, 1.6.99.3 | (ABAYE3048 and ABAYE3049 and ABAYE3050 and ABAYE3051 and ABAYE3052 and ABAYE3053 and ABAYE3054 and ABAYE3055 and ABAYE3056 and ABAYE3057 and ABAYE3058 and ABAYE3059 and ABAYE3060) and (ABAYE0977 or ABAYE1736) | -
succinate dehydrogenase | FADH2 + Ubiquinone => Flavin adenine dinucleotide; FAD + Ubiquinol | cytoplasm or cytosol | 1.3.99.1 | ABAYE0774 and ABAYE0775 and ABAYE0776 and ABAYE0777 | -
cytochrome complexes | Ubiquinol + 0.5 Oxygen => Ubiquinone + 2 External proton | cytoplasm or cytosol | 2.5.1.-, 1.10.3.- | ABAYE1385 and ABAYE1386 and ABAYE1387 and ABAYE1388 and ABAYE1389 and ((ABAYE1636 and ABAYE1637) or ABAYE2219 and ABAYE2220)) | -
inorganic diphosphatase | Pyrophosphate; Diphosphate => 2 Orthophosphate | cytoplasm or cytosol | 3.6.1.1 | ABAYE3675 | -
polyphosphate kinase | ATP + Pyrophosphate; Diphosphate <=> ADP + Triphosphate | cytoplasm or cytosol | 2.7.4.1 | ABAYE2803 | -

Genes: ABAYE3048, ABAYE3049, ABAYE3050, ABAYE3051, ABAYE3052, ABAYE3053, ABAYE3054, ABAYE3055, ABAYE3056, ABAYE3057, ABAYE3058, ABAYE3059, ABAYE3060, ABAYE0977, ABAYE1736, ABAYE0774, ABAYE0775, ABAYE0776, ABAYE0777, ABAYE1385, ABAYE1386, ABAYE1387, ABAYE1388, ABAYE1389, ABAYE1636, ABAYE1637, ABAYE2219, ABAYE2220, ABAYE3675, ABAYE2803

Subsystem: Oxidative phosphorylation